Cardiolipin Biosynthesis CL(18:4(6Z,9Z,12Z,15Z)/18:4(6Z,9Z,12Z,15Z)/18:1(9Z)/22:5(7Z,10Z,13Z,16Z,19Z)) (SMP0660674)

Organism: Rattus norvegicus
Category: Metabolite Pathway / Metabolic

Description:
Cardiolipin (CL) is an important component of the inner mitochondrial membrane where it constitutes about 20% of the total lipid composition. It is essential for the optimal function of numerous enzymes that are involved in mitochondrial energy metabolism (Wikipedia). Cardiolipin biosynthesis occurs mainly in the mitochondria, but there also exists an alternative synthesis route for CDP-diacylglycerol that takes place in the endoplasmic reticulum. This second route may supplement this pathway. All membrane-localized enzymes are coloured dark green in the image. First, dihydroxyacetone phosphate (or glycerone phosphate) from glycolysis is used by the cytosolic enzyme glycerol-3-phosphate dehydrogenase [NAD(+)] to synthesize sn-glycerol 3-phosphate. Second, the mitochondrial outer membrane enzyme glycerol-3-phosphate acyltransferase esterifies an acyl-group to the sn-1 position of sn-glycerol 3-phosphate to form 1-acyl-sn-glycerol 3-phosphate (lysophosphatidic acid or LPA). Third, the enzyme 1-acyl-sn-glycerol-3-phosphate acyltransferase converts LPA into phosphatidic acid (PA or 1,2-diacyl-sn-glycerol 3-phosphate) by esterifying an acyl-group to the sn-2 position of the glycerol backbone. PA is then transferred to the inner mitochondrial membrane to continue cardiolipin synthesis. Fourth, magnesium-dependent phosphatidate cytidylyltransferase catalyzes the conversion of PA into CDP-diacylglycerol. Fifth, CDP-diacylglycerol--glycerol-3-phosphate 3-phosphatidyltransferase synthesizes phosphatidylglycerophosphate (PGP). Sixth, phosphatidylglycerophosphatase and protein-tyrosine phosphatase dephosphorylates PGP to form phosphatidylglycerol (PG). Last, cardiolipin synthase catalyzes the synthesis of cardiolipin by transferring a phosphatidyl group from a second CDP-diacylglycerol to PG. It requires a divalent metal cation cofactor.

References:
PMID 15057822, PMID 22673903, PMID 15489334, PMID 15632090